# Probable phospholipid-transporting ATPase IG (gene ATP11C, UniProt Q8NB49, HMDBP01131); also called ATPase IQ, ATPase class VI type 11C (part 16 of 22)

Organism: Homo sapiens

## Associated metabolites
PA(20:4(5E,8Z,12Z,14Z)-OH(11R)/i-22:0); PA(20:4(5E,8Z,12Z,14Z)-OH(11R)/i-24:0); PA(20:4(5E,8Z,12Z,14Z)-OH(11R)/P-16:0); PA(20:4(5Z,7E,11Z,14Z)-OH(9)/10:0); PA(20:4(5Z,7E,11Z,14Z)-OH(9)/12:0); PA(20:4(5Z,7E,11Z,14Z)-OH(9)/13:0); PA(20:4(5Z,7E,11Z,14Z)-OH(9)/14:0); PA(20:4(5Z,7E,11Z,14Z)-OH(9)/14:1(9Z)); PA(20:4(5Z,7E,11Z,14Z)-OH(9)/15:0); PA(20:4(5Z,7E,11Z,14Z)-OH(9)/16:0); PA(20:4(5Z,7E,11Z,14Z)-OH(9)/16:1(9Z)); PA(20:4(5Z,7E,11Z,14Z)-OH(9)/17:0); PA(20:4(5Z,7E,11Z,14Z)-OH(9)/18:0); PA(20:4(5Z,7E,11Z,14Z)-OH(9)/18:1(11Z)); PA(20:4(5Z,7E,11Z,14Z)-OH(9)/18:1(9Z)); PA(20:4(5Z,7E,11Z,14Z)-OH(9)/18:2(9Z,11Z)); PA(20:4(5Z,7E,11Z,14Z)-OH(9)/18:2(9Z,12Z)); PA(20:4(5Z,7E,11Z,14Z)-OH(9)/18:3(6Z,9Z,12Z)); PA(20:4(5Z,7E,11Z,14Z)-OH(9)/18:3(9Z,12Z,15Z)); PA(20:4(5Z,7E,11Z,14Z)-OH(9)/18:4(6Z,9Z,12Z,15Z)); PA(20:4(5Z,7E,11Z,14Z)-OH(9)/19:0); PA(20:4(5Z,7E,11Z,14Z)-OH(9)/19:2(10Z,13Z)); PA(20:4(5Z,7E,11Z,14Z)-OH(9)/20:0); PA(20:4(5Z,7E,11Z,14Z)-OH(9)/20:1(11Z)); PA(20:4(5Z,7E,11Z,14Z)-OH(9)/20:2(11Z,14Z)); PA(20:4(5Z,7E,11Z,14Z)-OH(9)/20:3(5Z,8Z,11Z)); PA(20:4(5Z,7E,11Z,14Z)-OH(9)/20:3(8Z,11Z,14Z)); PA(20:4(5Z,7E,11Z,14Z)-OH(9)/20:4(5Z,8Z,11Z,14Z)); PA(20:4(5Z,7E,11Z,14Z)-OH(9)/20:4(8Z,11Z,14Z,17Z)); PA(20:4(5Z,7E,11Z,14Z)-OH(9)/20:5(5Z,8Z,11Z,14Z,17Z)); PA(20:4(5Z,7E,11Z,14Z)-OH(9)/21:0); PA(20:4(5Z,7E,11Z,14Z)-OH(9)/22:0); PA(20:4(5Z,7E,11Z,14Z)-OH(9)/22:1(13Z)); PA(20:4(5Z,7E,11Z,14Z)-OH(9)/22:2(13Z,16Z)); PA(20:4(5Z,7E,11Z,14Z)-OH(9)/22:4(7Z,10Z,13Z,16Z)); PA(20:4(5Z,7E,11Z,14Z)-OH(9)/22:5(4Z,7Z,10Z,13Z,16Z)); PA(20:4(5Z,7E,11Z,14Z)-OH(9)/22:5(7Z,10Z,13Z,16Z,19Z)); PA(20:4(5Z,7E,11Z,14Z)-OH(9)/22:6(4Z,7Z,10Z,13Z,16Z,19Z)); PA(20:4(5Z,7E,11Z,14Z)-OH(9)/24:0); PA(20:4(5Z,7E,11Z,14Z)-OH(9)/24:1(15Z)); PA(20:4(5Z,7E,11Z,14Z)-OH(9)/2:0); PA(20:4(5Z,7E,11Z,14Z)-OH(9)/8:0); PA(20:4(5Z,7E,11Z,14Z)-OH(9)/a-13:0); PA(20:4(5Z,7E,11Z,14Z)-OH(9)/a-15:0); PA(20:4(5Z,7E,11Z,14Z)-OH(9)/a-17:0); PA(20:4(5Z,7E,11Z,14Z)-OH(9)/a-21:0); PA(20:4(5Z,7E,11Z,14Z)-OH(9)/a-25:0); PA(20:4(5Z,7E,11Z,14Z)-OH(9)/i-12:0); PA(20:4(5Z,7E,11Z,14Z)-OH(9)/i-13:0); PA(20:4(5Z,7E,11Z,14Z)-OH(9)/i-14:0); PA(20:4(5Z,7E,11Z,14Z)-OH(9)/i-15:0); PA(20:4(5Z,7E,11Z,14Z)-OH(9)/i-16:0); PA(20:4(5Z,7E,11Z,14Z)-OH(9)/i-17:0); PA(20:4(5Z,7E,11Z,14Z)-OH(9)/i-18:0); PA(20:4(5Z,7E,11Z,14Z)-OH(9)/i-19:0); PA(20:4(5Z,7E,11Z,14Z)-OH(9)/i-20:0); PA(20:4(5Z,7E,11Z,14Z)-OH(9)/i-21:0); PA(20:4(5Z,7E,11Z,14Z)-OH(9)/i-22:0); PA(20:4(5Z,7E,11Z,14Z)-OH(9)/i-24:0); PA(20:4(5Z,7E,11Z,14Z)-OH(9)/P-16:0); PA(20:4(5Z,8Z,10E,14Z)-OH(12S)/10:0); PA(20:4(5Z,8Z,10E,14Z)-OH(12S)/12:0); PA(20:4(5Z,8Z,10E,14Z)-OH(12S)/13:0); PA(20:4(5Z,8Z,10E,14Z)-OH(12S)/14:0); PA(20:4(5Z,8Z,10E,14Z)-OH(12S)/14:1(9Z)); PA(20:4(5Z,8Z,10E,14Z)-OH(12S)/15:0); PA(20:4(5Z,8Z,10E,14Z)-OH(12S)/16:0); PA(20:4(5Z,8Z,10E,14Z)-OH(12S)/16:1(9Z)); PA(20:4(5Z,8Z,10E,14Z)-OH(12S)/17:0); PA(20:4(5Z,8Z,10E,14Z)-OH(12S)/18:0); PA(20:4(5Z,8Z,10E,14Z)-OH(12S)/18:1(11Z)); PA(20:4(5Z,8Z,10E,14Z)-OH(12S)/18:1(9Z)); PA(20:4(5Z,8Z,10E,14Z)-OH(12S)/18:2(9Z,11Z)); PA(20:4(5Z,8Z,10E,14Z)-OH(12S)/18:2(9Z,12Z)); PA(20:4(5Z,8Z,10E,14Z)-OH(12S)/18:3(6Z,9Z,12Z)); PA(20:4(5Z,8Z,10E,14Z)-OH(12S)/18:3(9Z,12Z,15Z)); PA(20:4(5Z,8Z,10E,14Z)-OH(12S)/18:4(6Z,9Z,12Z,15Z)); PA(20:4(5Z,8Z,10E,14Z)-OH(12S)/19:0); PA(20:4(5Z,8Z,10E,14Z)-OH(12S)/19:2(10Z,13Z)); PA(20:4(5Z,8Z,10E,14Z)-OH(12S)/20:0); PA(20:4(5Z,8Z,10E,14Z)-OH(12S)/20:1(11Z)); PA(20:4(5Z,8Z,10E,14Z)-OH(12S)/20:2(11Z,14Z)); PA(20:4(5Z,8Z,10E,14Z)-OH(12S)/20:3(5Z,8Z,11Z)); PA(20:4(5Z,8Z,10E,14Z)-OH(12S)/20:3(8Z,11Z,14Z)); PA(20:4(5Z,8Z,10E,14Z)-OH(12S)/20:4(5Z,8Z,11Z,14Z)); PA(20:4(5Z,8Z,10E,14Z)-OH(12S)/20:4(8Z,11Z,14Z,17Z)); PA(20:4(5Z,8Z,10E,14Z)-OH(12S)/20:5(5Z,8Z,11Z,14Z,17Z)); PA(20:4(5Z,8Z,10E,14Z)-OH(12S)/21:0); PA(20:4(5Z,8Z,10E,14Z)-OH(12S)/22:0); PA(20:4(5Z,8Z,10E,14Z)-OH(12S)/22:1(13Z)); PA(20:4(5Z,8Z,10E,14Z)-OH(12S)/22:2(13Z,16Z)); PA(20:4(5Z,8Z,10E,14Z)-OH(12S)/22:4(7Z,10Z,13Z,16Z)); PA(20:4(5Z,8Z,10E,14Z)-OH(12S)/22:5(4Z,7Z,10Z,13Z,16Z)); PA(20:4(5Z,8Z,10E,14Z)-OH(12S)/22:5(7Z,10Z,13Z,16Z,19Z)); PA(20:4(5Z,8Z,10E,14Z)-OH(12S)/22:6(4Z,7Z,10Z,13Z,16Z,19Z)); PA(20:4(5Z,8Z,10E,14Z)-OH(12S)/24:0); PA(20:4(5Z,8Z,10E,14Z)-OH(12S)/24:1(15Z)); PA(20:4(5Z,8Z,10E,14Z)-OH(12S)/2:0); PA(20:4(5Z,8Z,10E,14Z)-OH(12S)/8:0); PA(20:4(5Z,8Z,10E,14Z)-OH(12S)/a-13:0); PA(20:4(5Z,8Z,10E,14Z)-OH(12S)/a-15:0); PA(20:4(5Z,8Z,10E,14Z)-OH(12S)/a-17:0); PA(20:4(5Z,8Z,10E,14Z)-OH(12S)/a-21:0); PA(20:4(5Z,8Z,10E,14Z)-OH(12S)/a-25:0); PA(20:4(5Z,8Z,10E,14Z)-OH(12S)/i-12:0); PA(20:4(5Z,8Z,10E,14Z)-OH(12S)/i-13:0); PA(20:4(5Z,8Z,10E,14Z)-OH(12S)/i-14:0); PA(20:4(5Z,8Z,10E,14Z)-OH(12S)/i-15:0); PA(20:4(5Z,8Z,10E,14Z)-OH(12S)/i-16:0); PA(20:4(5Z,8Z,10E,14Z)-OH(12S)/i-17:0); PA(20:4(5Z,8Z,10E,14Z)-OH(12S)/i-18:0); PA(20:4(5Z,8Z,10E,14Z)-OH(12S)/i-19:0); PA(20:4(5Z,8Z,10E,14Z)-OH(12S)/i-20:0); PA(20:4(5Z,8Z,10E,14Z)-OH(12S)/i-21:0); PA(20:4(5Z,8Z,10E,14Z)-OH(12S)/i-22:0); PA(20:4(5Z,8Z,10E,14Z)-OH(12S)/i-24:0); PA(20:4(5Z,8Z,10E,14Z)-OH(12S)/P-16:0); PA(20:4(5Z,8Z,11Z,13E)+=O(15)/10:0); PA(20:4(5Z,8Z,11Z,13E)+=O(15)/12:0); PA(20:4(5Z,8Z,11Z,13E)+=O(15)/13:0); PA(20:4(5Z,8Z,11Z,13E)+=O(15)/14:0); PA(20:4(5Z,8Z,11Z,13E)+=O(15)/14:1(9Z)); PA(20:4(5Z,8Z,11Z,13E)+=O(15)/15:0); PA(20:4(5Z,8Z,11Z,13E)+=O(15)/16:0); PA(20:4(5Z,8Z,11Z,13E)+=O(15)/16:1(9Z)); PA(20:4(5Z,8Z,11Z,13E)+=O(15)/17:0); PA(20:4(5Z,8Z,11Z,13E)+=O(15)/18:0); PA(20:4(5Z,8Z,11Z,13E)+=O(15)/18:1(11Z)); PA(20:4(5Z,8Z,11Z,13E)+=O(15)/18:1(9Z)); PA(20:4(5Z,8Z,11Z,13E)+=O(15)/18:2(9Z,11Z)); PA(20:4(5Z,8Z,11Z,13E)+=O(15)/18:2(9Z,12Z)); PA(20:4(5Z,8Z,11Z,13E)+=O(15)/18:3(6Z,9Z,12Z)); PA(20:4(5Z,8Z,11Z,13E)+=O(15)/18:3(9Z,12Z,15Z)); PA(20:4(5Z,8Z,11Z,13E)+=O(15)/18:4(6Z,9Z,12Z,15Z)); PA(20:4(5Z,8Z,11Z,13E)+=O(15)/19:0); PA(20:4(5Z,8Z,11Z,13E)+=O(15)/19:2(10Z,13Z)); PA(20:4(5Z,8Z,11Z,13E)+=O(15)/20:0); PA(20:4(5Z,8Z,11Z,13E)+=O(15)/20:1(11Z)); PA(20:4(5Z,8Z,11Z,13E)+=O(15)/20:2(11Z,14Z)); PA(20:4(5Z,8Z,11Z,13E)+=O(15)/20:3(5Z,8Z,11Z)); PA(20:4(5Z,8Z,11Z,13E)+=O(15)/20:3(8Z,11Z,14Z)); PA(20:4(5Z,8Z,11Z,13E)+=O(15)/20:4(5Z,8Z,11Z,14Z)); PA(20:4(5Z,8Z,11Z,13E)+=O(15)/20:4(8Z,11Z,14Z,17Z)); PA(20:4(5Z,8Z,11Z,13E)+=O(15)/20:5(5Z,8Z,11Z,14Z,17Z)); PA(20:4(5Z,8Z,11Z,13E)+=O(15)/21:0); PA(20:4(5Z,8Z,11Z,13E)+=O(15)/22:0); PA(20:4(5Z,8Z,11Z,13E)+=O(15)/22:1(13Z)); PA(20:4(5Z,8Z,11Z,13E)+=O(15)/22:2(13Z,16Z)); PA(20:4(5Z,8Z,11Z,13E)+=O(15)/22:4(7Z,10Z,13Z,16Z)); PA(20:4(5Z,8Z,11Z,13E)+=O(15)/22:5(4Z,7Z,10Z,13Z,16Z)); PA(20:4(5Z,8Z,11Z,13E)+=O(15)/22:5(7Z,10Z,13Z,16Z,19Z)); PA(20:4(5Z,8Z,11Z,13E)+=O(15)/22:6(4Z,7Z,10Z,13Z,16Z,19Z)); PA(20:4(5Z,8Z,11Z,13E)+=O(15)/24:0); PA(20:4(5Z,8Z,11Z,13E)+=O(15)/24:1(15Z)); PA(20:4(5Z,8Z,11Z,13E)+=O(15)/2:0); PA(20:4(5Z,8Z,11Z,13E)+=O(15)/8:0); PA(20:4(5Z,8Z,11Z,13E)+=O(15)/a-13:0); PA(20:4(5Z,8Z,11Z,13E)+=O(15)/a-15:0); PA(20:4(5Z,8Z,11Z,13E)+=O(15)/a-17:0); PA(20:4(5Z,8Z,11Z,13E)+=O(15)/a-21:0); PA(20:4(5Z,8Z,11Z,13E)+=O(15)/a-25:0); PA(20:4(5Z,8Z,11Z,13E)+=O(15)/i-12:0); PA(20:4(5Z,8Z,11Z,13E)+=O(15)/i-13:0); PA(20:4(5Z,8Z,11Z,13E)+=O(15)/i-14:0); PA(20:4(5Z,8Z,11Z,13E)+=O(15)/i-15:0); PA(20:4(5Z,8Z,11Z,13E)+=O(15)/i-16:0); PA(20:4(5Z,8Z,11Z,13E)+=O(15)/i-17:0); PA(20:4(5Z,8Z,11Z,13E)+=O(15)/i-18:0); PA(20:4(5Z,8Z,11Z,13E)+=O(15)/i-19:0); PA(20:4(5Z,8Z,11Z,13E)+=O(15)/i-20:0); PA(20:4(5Z,8Z,11Z,13E)+=O(15)/i-21:0); PA(20:4(5Z,8Z,11Z,13E)+=O(15)/i-22:0); PA(20:4(5Z,8Z,11Z,13E)+=O(15)/i-24:0); PA(20:4(5Z,8Z,11Z,13E)+=O(15)/P-16:0); PA(20:4(5Z,8Z,11Z,13E)-OH(15S)/10:0); PA(20:4(5Z,8Z,11Z,13E)-OH(15S)/12:0); PA(20:4(5Z,8Z,11Z,13E)-OH(15S)/13:0); PA(20:4(5Z,8Z,11Z,13E)-OH(15S)/14:0); PA(20:4(5Z,8Z,11Z,13E)-OH(15S)/14:1(9Z)); PA(20:4(5Z,8Z,11Z,13E)-OH(15S)/15:0); PA(20:4(5Z,8Z,11Z,13E)-OH(15S)/16:0); PA(20:4(5Z,8Z,11Z,13E)-OH(15S)/16:1(9Z)); PA(20:4(5Z,8Z,11Z,13E)-OH(15S)/17:0); PA(20:4(5Z,8Z,11Z,13E)-OH(15S)/18:0); PA(20:4(5Z,8Z,11Z,13E)-OH(15S)/18:1(11Z)); PA(20:4(5Z,8Z,11Z,13E)-OH(15S)/18:1(9Z)); PA(20:4(5Z,8Z,11Z,13E)-OH(15S)/18:2(9Z,11Z)); PA(20:4(5Z,8Z,11Z,13E)-OH(15S)/18:2(9Z,12Z)); PA(20:4(5Z,8Z,11Z,13E)-OH(15S)/18:3(6Z,9Z,12Z)); PA(20:4(5Z,8Z,11Z,13E)-OH(15S)/18:3(9Z,12Z,15Z)); PA(20:4(5Z,8Z,11Z,13E)-OH(15S)/18:4(6Z,9Z,12Z,15Z)); PA(20:4(5Z,8Z,11Z,13E)-OH(15S)/19:0); PA(20:4(5Z,8Z,11Z,13E)-OH(15S)/19:2(10Z,13Z)); PA(20:4(5Z,8Z,11Z,13E)-OH(15S)/20:0); PA(20:4(5Z,8Z,11Z,13E)-OH(15S)/20:1(11Z)); PA(20:4(5Z,8Z,11Z,13E)-OH(15S)/20:2(11Z,14Z)); PA(20:4(5Z,8Z,11Z,13E)-OH(15S)/20:3(5Z,8Z,11Z)); PA(20:4(5Z,8Z,11Z,13E)-OH(15S)/20:3(8Z,11Z,14Z)); PA(20:4(5Z,8Z,11Z,13E)-OH(15S)/20:4(5Z,8Z,11Z,14Z)); PA(20:4(5Z,8Z,11Z,13E)-OH(15S)/20:4(8Z,11Z,14Z,17Z)); PA(20:4(5Z,8Z,11Z,13E)-OH(15S)/20:5(5Z,8Z,11Z,14Z,17Z)); PA(20:4(5Z,8Z,11Z,13E)-OH(15S)/21:0); PA(20:4(5Z,8Z,11Z,13E)-OH(15S)/22:0); PA(20:4(5Z,8Z,11Z,13E)-OH(15S)/22:1(13Z)); PA(20:4(5Z,8Z,11Z,13E)-OH(15S)/22:2(13Z,16Z)); PA(20:4(5Z,8Z,11Z,13E)-OH(15S)/22:4(7Z,10Z,13Z,16Z)); PA(20:4(5Z,8Z,11Z,13E)-OH(15S)/22:5(4Z,7Z,10Z,13Z,16Z)); PA(20:4(5Z,8Z,11Z,13E)-OH(15S)/22:5(7Z,10Z,13Z,16Z,19Z)); PA(20:4(5Z,8Z,11Z,13E)-OH(15S)/22:6(4Z,7Z,10Z,13Z,16Z,19Z)); PA(20:4(5Z,8Z,11Z,13E)-OH(15S)/24:0); PA(20:4(5Z,8Z,11Z,13E)-OH(15S)/24:1(15Z)); PA(20:4(5Z,8Z,11Z,13E)-OH(15S)/2:0); PA(20:4(5Z,8Z,11Z,13E)-OH(15S)/8:0); PA(20:4(5Z,8Z,11Z,13E)-OH(15S)/a-13:0); PA(20:4(5Z,8Z,11Z,13E)-OH(15S)/a-15:0); PA(20:4(5Z,8Z,11Z,13E)-OH(15S)/a-17:0); PA(20:4(5Z,8Z,11Z,13E)-OH(15S)/a-21:0); PA(20:4(5Z,8Z,11Z,13E)-OH(15S)/a-25:0); PA(20:4(5Z,8Z,11Z,13E)-OH(15S)/i-12:0); PA(20:4(5Z,8Z,11Z,13E)-OH(15S)/i-13:0); PA(20:4(5Z,8Z,11Z,13E)-OH(15S)/i-14:0); PA(20:4(5Z,8Z,11Z,13E)-OH(15S)/i-15:0); PA(20:4(5Z,8Z,11Z,13E)-OH(15S)/i-16:0); PA(20:4(5Z,8Z,11Z,13E)-OH(15S)/i-17:0); PA(20:4(5Z,8Z,11Z,13E)-OH(15S)/i-18:0); PA(20:4(5Z,8Z,11Z,13E)-OH(15S)/i-19:0); PA(20:4(5Z,8Z,11Z,13E)-OH(15S)/i-20:0); PA(20:4(5Z,8Z,11Z,13E)-OH(15S)/i-21:0); PA(20:4(5Z,8Z,11Z,13E)-OH(15S)/i-22:0); PA(20:4(5Z,8Z,11Z,13E)-OH(15S)/i-24:0); PA(20:4(5Z,8Z,11Z,13E)-OH(15S)/P-16:0); PA(20:4(5Z,8Z,11Z,14Z)-OH(16R)/10:0); PA(20:4(5Z,8Z,11Z,14Z)-OH(16R)/12:0); PA(20:4(5Z,8Z,11Z,14Z)-OH(16R)/13:0); PA(20:4(5Z,8Z,11Z,14Z)-OH(16R)/14:0); PA(20:4(5Z,8Z,11Z,14Z)-OH(16R)/14:1(9Z)); PA(20:4(5Z,8Z,11Z,14Z)-OH(16R)/15:0); PA(20:4(5Z,8Z,11Z,14Z)-OH(16R)/16:0); PA(20:4(5Z,8Z,11Z,14Z)-OH(16R)/16:1(9Z)); PA(20:4(5Z,8Z,11Z,14Z)-OH(16R)/17:0); PA(20:4(5Z,8Z,11Z,14Z)-OH(16R)/18:0); PA(20:4(5Z,8Z,11Z,14Z)-OH(16R)/18:1(11Z)); PA(20:4(5Z,8Z,11Z,14Z)-OH(16R)/18:1(9Z)); PA(20:4(5Z,8Z,11Z,14Z)-OH(16R)/18:2(9Z,11Z)); PA(20:4(5Z,8Z,11Z,14Z)-OH(16R)/18:2(9Z,12Z)); PA(20:4(5Z,8Z,11Z,14Z)-OH(16R)/18:3(6Z,9Z,12Z)); PA(20:4(5Z,8Z,11Z,14Z)-OH(16R)/18:3(9Z,12Z,15Z)); PA(20:4(5Z,8Z,11Z,14Z)-OH(16R)/18:4(6Z,9Z,12Z,15Z)); PA(20:4(5Z,8Z,11Z,14Z)-OH(16R)/19:0); PA(20:4(5Z,8Z,11Z,14Z)-OH(16R)/19:2(10Z,13Z)); PA(20:4(5Z,8Z,11Z,14Z)-OH(16R)/20:0); PA(20:4(5Z,8Z,11Z,14Z)-OH(16R)/20:1(11Z)); PA(20:4(5Z,8Z,11Z,14Z)-OH(16R)/20:2(11Z,14Z)); PA(20:4(5Z,8Z,11Z,14Z)-OH(16R)/20:3(5Z,8Z,11Z)); PA(20:4(5Z,8Z,11Z,14Z)-OH(16R)/20:3(8Z,11Z,14Z)); PA(20:4(5Z,8Z,11Z,14Z)-OH(16R)/20:4(5Z,8Z,11Z,14Z)); PA(20:4(5Z,8Z,11Z,14Z)-OH(16R)/20:4(8Z,11Z,14Z,17Z)); PA(20:4(5Z,8Z,11Z,14Z)-OH(16R)/20:5(5Z,8Z,11Z,14Z,17Z)); PA(20:4(5Z,8Z,11Z,14Z)-OH(16R)/21:0); PA(20:4(5Z,8Z,11Z,14Z)-OH(16R)/22:0); PA(20:4(5Z,8Z,11Z,14Z)-OH(16R)/22:1(13Z)); PA(20:4(5Z,8Z,11Z,14Z)-OH(16R)/22:2(13Z,16Z)); PA(20:4(5Z,8Z,11Z,14Z)-OH(16R)/22:4(7Z,10Z,13Z,16Z)); PA(20:4(5Z,8Z,11Z,14Z)-OH(16R)/22:5(4Z,7Z,10Z,13Z,16Z)); PA(20:4(5Z,8Z,11Z,14Z)-OH(16R)/22:5(7Z,10Z,13Z,16Z,19Z)); PA(20:4(5Z,8Z,11Z,14Z)-OH(16R)/22:6(4Z,7Z,10Z,13Z,16Z,19Z)); PA(20:4(5Z,8Z,11Z,14Z)-OH(16R)/24:0); PA(20:4(5Z,8Z,11Z,14Z)-OH(16R)/24:1(15Z)); PA(20:4(5Z,8Z,11Z,14Z)-OH(16R)/2:0); PA(20:4(5Z,8Z,11Z,14Z)-OH(16R)/8:0); PA(20:4(5Z,8Z,11Z,14Z)-OH(16R)/a-13:0); PA(20:4(5Z,8Z,11Z,14Z)-OH(16R)/a-15:0); PA(20:4(5Z,8Z,11Z,14Z)-OH(16R)/a-17:0); PA(20:4(5Z,8Z,11Z,14Z)-OH(16R)/a-21:0); PA(20:4(5Z,8Z,11Z,14Z)-OH(16R)/a-25:0); PA(20:4(5Z,8Z,11Z,14Z)-OH(16R)/i-12:0); PA(20:4(5Z,8Z,11Z,14Z)-OH(16R)/i-13:0); PA(20:4(5Z,8Z,11Z,14Z)-OH(16R)/i-14:0); PA(20:4(5Z,8Z,11Z,14Z)-OH(16R)/i-15:0); PA(20:4(5Z,8Z,11Z,14Z)-OH(16R)/i-16:0); PA(20:4(5Z,8Z,11Z,14Z)-OH(16R)/i-17:0); PA(20:4(5Z,8Z,11Z,14Z)-OH(16R)/i-18:0); PA(20:4(5Z,8Z,11Z,14Z)-OH(16R)/i-19:0); PA(20:4(5Z,8Z,11Z,14Z)-OH(16R)/i-20:0); PA(20:4(5Z,8Z,11Z,14Z)-OH(16R)/i-21:0); PA(20:4(5Z,8Z,11Z,14Z)-OH(16R)/i-22:0); PA(20:4(5Z,8Z,11Z,14Z)-OH(16R)/i-24:0); PA(20:4(5Z,8Z,11Z,14Z)-OH(16R)/P-16:0); PA(20:4(5Z,8Z,11Z,14Z)-OH(17)/10:0); PA(20:4(5Z,8Z,11Z,14Z)-OH(17)/12:0); PA(20:4(5Z,8Z,11Z,14Z)-OH(17)/13:0); PA(20:4(5Z,8Z,11Z,14Z)-OH(17)/14:0); PA(20:4(5Z,8Z,11Z,14Z)-OH(17)/14:1(9Z)); PA(20:4(5Z,8Z,11Z,14Z)-OH(17)/15:0); PA(20:4(5Z,8Z,11Z,14Z)-OH(17)/16:0); PA(20:4(5Z,8Z,11Z,14Z)-OH(17)/16:1(9Z)); PA(20:4(5Z,8Z,11Z,14Z)-OH(17)/17:0); PA(20:4(5Z,8Z,11Z,14Z)-OH(17)/18:0); PA(20:4(5Z,8Z,11Z,14Z)-OH(17)/18:1(11Z)); PA(20:4(5Z,8Z,11Z,14Z)-OH(17)/18:1(9Z)); PA(20:4(5Z,8Z,11Z,14Z)-OH(17)/18:2(9Z,11Z)); PA(20:4(5Z,8Z,11Z,14Z)-OH(17)/18:2(9Z,12Z)); PA(20:4(5Z,8Z,11Z,14Z)-OH(17)/18:3(6Z,9Z,12Z)); PA(20:4(5Z,8Z,11Z,14Z)-OH(17)/18:3(9Z,12Z,15Z)); PA(20:4(5Z,8Z,11Z,14Z)-OH(17)/18:4(6Z,9Z,12Z,15Z)); PA(20:4(5Z,8Z,11Z,14Z)-OH(17)/19:0); PA(20:4(5Z,8Z,11Z,14Z)-OH(17)/19:2(10Z,13Z)); PA(20:4(5Z,8Z,11Z,14Z)-OH(17)/20:0); PA(20:4(5Z,8Z,11Z,14Z)-OH(17)/20:1(11Z)); PA(20:4(5Z,8Z,11Z,14Z)-OH(17)/20:2(11Z,14Z)); PA(20:4(5Z,8Z,11Z,14Z)-OH(17)/20:3(5Z,8Z,11Z)); PA(20:4(5Z,8Z,11Z,14Z)-OH(17)/20:3(8Z,11Z,14Z)); PA(20:4(5Z,8Z,11Z,14Z)-OH(17)/20:4(5Z,8Z,11Z,14Z)); PA(20:4(5Z,8Z,11Z,14Z)-OH(17)/20:4(8Z,11Z,14Z,17Z)); PA(20:4(5Z,8Z,11Z,14Z)-OH(17)/20:5(5Z,8Z,11Z,14Z,17Z)); PA(20:4(5Z,8Z,11Z,14Z)-OH(17)/21:0); PA(20:4(5Z,8Z,11Z,14Z)-OH(17)/22:0); PA(20:4(5Z,8Z,11Z,14Z)-OH(17)/22:1(13Z)); PA(20:4(5Z,8Z,11Z,14Z)-OH(17)/22:2(13Z,16Z)); PA(20:4(5Z,8Z,11Z,14Z)-OH(17)/22:4(7Z,10Z,13Z,16Z)); PA(20:4(5Z,8Z,11Z,14Z)-OH(17)/22:5(4Z,7Z,10Z,13Z,16Z)); PA(20:4(5Z,8Z,11Z,14Z)-OH(17)/22:5(7Z,10Z,13Z,16Z,19Z)); PA(20:4(5Z,8Z,11Z,14Z)-OH(17)/22:6(4Z,7Z,10Z,13Z,16Z,19Z)); PA(20:4(5Z,8Z,11Z,14Z)-OH(17)/24:0); PA(20:4(5Z,8Z,11Z,14Z)-OH(17)/24:1(15Z)); PA(20:4(5Z,8Z,11Z,14Z)-OH(17)/2:0); PA(20:4(5Z,8Z,11Z,14Z)-OH(17)/8:0); PA(20:4(5Z,8Z,11Z,14Z)-OH(17)/a-13:0); PA(20:4(5Z,8Z,11Z,14Z)-OH(17)/a-15:0); PA(20:4(5Z,8Z,11Z,14Z)-OH(17)/a-17:0); PA(20:4(5Z,8Z,11Z,14Z)-OH(17)/a-21:0); PA(20:4(5Z,8Z,11Z,14Z)-OH(17)/a-25:0); PA(20:4(5Z,8Z,11Z,14Z)-OH(17)/i-12:0); PA(20:4(5Z,8Z,11Z,14Z)-OH(17)/i-13:0); PA(20:4(5Z,8Z,11Z,14Z)-OH(17)/i-14:0); PA(20:4(5Z,8Z,11Z,14Z)-OH(17)/i-15:0); PA(20:4(5Z,8Z,11Z,14Z)-OH(17)/i-16:0); PA(20:4(5Z,8Z,11Z,14Z)-OH(17)/i-17:0); PA(20:4(5Z,8Z,11Z,14Z)-OH(17)/i-18:0); PA(20:4(5Z,8Z,11Z,14Z)-OH(17)/i-19:0); PA(20:4(5Z,8Z,11Z,14Z)-OH(17)/i-20:0); PA(20:4(5Z,8Z,11Z,14Z)-OH(17)/i-21:0); PA(20:4(5Z,8Z,11Z,14Z)-OH(17)/i-22:0); PA(20:4(5Z,8Z,11Z,14Z)-OH(17)/i-24:0); PA(20:4(5Z,8Z,11Z,14Z)-OH(17)/P-16:0); PA(20:4(5Z,8Z,11Z,14Z)-OH(18R)/10:0); PA(20:4(5Z,8Z,11Z,14Z)-OH(18R)/12:0); PA(20:4(5Z,8Z,11Z,14Z)-OH(18R)/13:0); PA(20:4(5Z,8Z,11Z,14Z)-OH(18R)/14:0); PA(20:4(5Z,8Z,11Z,14Z)-OH(18R)/14:1(9Z)); PA(20:4(5Z,8Z,11Z,14Z)-OH(18R)/15:0); PA(20:4(5Z,8Z,11Z,14Z)-OH(18R)/16:0); PA(20:4(5Z,8Z,11Z,14Z)-OH(18R)/16:1(9Z)); PA(20:4(5Z,8Z,11Z,14Z)-OH(18R)/17:0); PA(20:4(5Z,8Z,11Z,14Z)-OH(18R)/18:0); PA(20:4(5Z,8Z,11Z,14Z)-OH(18R)/18:1(11Z)); PA(20:4(5Z,8Z,11Z,14Z)-OH(18R)/18:1(9Z)); PA(20:4(5Z,8Z,11Z,14Z)-OH(18R)/18:2(9Z,11Z)); PA(20:4(5Z,8Z,11Z,14Z)-OH(18R)/18:2(9Z,12Z)); PA(20:4(5Z,8Z,11Z,14Z)-OH(18R)/18:3(6Z,9Z,12Z)); PA(20:4(5Z,8Z,11Z,14Z)-OH(18R)/18:3(9Z,12Z,15Z)); PA(20:4(5Z,8Z,11Z,14Z)-OH(18R)/18:4(6Z,9Z,12Z,15Z)); PA(20:4(5Z,8Z,11Z,14Z)-OH(18R)/19:0); PA(20:4(5Z,8Z,11Z,14Z)-OH(18R)/19:2(10Z,13Z)); PA(20:4(5Z,8Z,11Z,14Z)-OH(18R)/20:0); PA(20:4(5Z,8Z,11Z,14Z)-OH(18R)/20:1(11Z)); PA(20:4(5Z,8Z,11Z,14Z)-OH(18R)/20:2(11Z,14Z)); PA(20:4(5Z,8Z,11Z,14Z)-OH(18R)/20:3(5Z,8Z,11Z)); PA(20:4(5Z,8Z,11Z,14Z)-OH(18R)/20:3(8Z,11Z,14Z)); PA(20:4(5Z,8Z,11Z,14Z)-OH(18R)/20:4(5Z,8Z,11Z,14Z)); PA(20:4(5Z,8Z,11Z,14Z)-OH(18R)/20:4(8Z,11Z,14Z,17Z)); PA(20:4(5Z,8Z,11Z,14Z)-OH(18R)/20:5(5Z,8Z,11Z,14Z,17Z)); PA(20:4(5Z,8Z,11Z,14Z)-OH(18R)/21:0); PA(20:4(5Z,8Z,11Z,14Z)-OH(18R)/22:0); PA(20:4(5Z,8Z,11Z,14Z)-OH(18R)/22:1(13Z)); PA(20:4(5Z,8Z,11Z,14Z)-OH(18R)/22:2(13Z,16Z)); PA(20:4(5Z,8Z,11Z,14Z)-OH(18R)/22:4(7Z,10Z,13Z,16Z)); PA(20:4(5Z,8Z,11Z,14Z)-OH(18R)/22:5(4Z,7Z,10Z,13Z,16Z)); PA(20:4(5Z,8Z,11Z,14Z)-OH(18R)/22:5(7Z,10Z,13Z,16Z,19Z)); PA(20:4(5Z,8Z,11Z,14Z)-OH(18R)/22:6(4Z,7Z,10Z,13Z,16Z,19Z)); PA(20:4(5Z,8Z,11Z,14Z)-OH(18R)/24:0); PA(20:4(5Z,8Z,11Z,14Z)-OH(18R)/24:1(15Z)); PA(20:4(5Z,8Z,11Z,14Z)-OH(18R)/2:0); PA(20:4(5Z,8Z,11Z,14Z)-OH(18R)/8:0); PA(20:4(5Z,8Z,11Z,14Z)-OH(18R)/a-13:0); PA(20:4(5Z,8Z,11Z,14Z)-OH(18R)/a-15:0); PA(20:4(5Z,8Z,11Z,14Z)-OH(18R)/a-17:0); PA(20:4(5Z,8Z,11Z,14Z)-OH(18R)/a-21:0); PA(20:4(5Z,8Z,11Z,14Z)-OH(18R)/a-25:0); PA(20:4(5Z,8Z,11Z,14Z)-OH(18R)/i-12:0); PA(20:4(5Z,8Z,11Z,14Z)-OH(18R)/i-13:0); PA(20:4(5Z,8Z,11Z,14Z)-OH(18R)/i-14:0); PA(20:4(5Z,8Z,11Z,14Z)-OH(18R)/i-15:0); PA(20:4(5Z,8Z,11Z,14Z)-OH(18R)/i-16:0); PA(20:4(5Z,8Z,11Z,14Z)-OH(18R)/i-17:0); PA(20:4(5Z,8Z,11Z,14Z)-OH(18R)/i-18:0); PA(20:4(5Z,8Z,11Z,14Z)-OH(18R)/i-19:0); PA(20:4(5Z,8Z,11Z,14Z)-OH(18R)/i-20:0); PA(20:4(5Z,8Z,11Z,14Z)-OH(18R)/i-21:0); PA(20:4(5Z,8Z,11Z,14Z)-OH(18R)/i-22:0); PA(20:4(5Z,8Z,11Z,14Z)-OH(18R)/i-24:0); PA(20:4(5Z,8Z,11Z,14Z)-OH(18R)/P-16:0); PA(20:4(5Z,8Z,11Z,14Z)-OH(19S)/10:0); PA(20:4(5Z,8Z,11Z,14Z)-OH(19S)/12:0); PA(20:4(5Z,8Z,11Z,14Z)-OH(19S)/13:0); PA(20:4(5Z,8Z,11Z,14Z)-OH(19S)/14:0); PA(20:4(5Z,8Z,11Z,14Z)-OH(19S)/14:1(9Z)); PA(20:4(5Z,8Z,11Z,14Z)-OH(19S)/15:0); PA(20:4(5Z,8Z,11Z,14Z)-OH(19S)/16:0); PA(20:4(5Z,8Z,11Z,14Z)-OH(19S)/16:1(9Z)); PA(20:4(5Z,8Z,11Z,14Z)-OH(19S)/17:0); PA(20:4(5Z,8Z,11Z,14Z)-OH(19S)/18:0); PA(20:4(5Z,8Z,11Z,14Z)-OH(19S)/18:1(11Z)); PA(20:4(5Z,8Z,11Z,14Z)-OH(19S)/18:1(9Z)); PA(20:4(5Z,8Z,11Z,14Z)-OH(19S)/18:2(9Z,11Z)); PA(20:4(5Z,8Z,11Z,14Z)-OH(19S)/18:2(9Z,12Z)); PA(20:4(5Z,8Z,11Z,14Z)-OH(19S)/18:3(6Z,9Z,12Z)); PA(20:4(5Z,8Z,11Z,14Z)-OH(19S)/18:3(9Z,12Z,15Z)); PA(20:4(5Z,8Z,11Z,14Z)-OH(19S)/18:4(6Z,9Z,12Z,15Z)); PA(20:4(5Z,8Z,11Z,14Z)-OH(19S)/19:0); PA(20:4(5Z,8Z,11Z,14Z)-OH(19S)/19:2(10Z,13Z)); PA(20:4(5Z,8Z,11Z,14Z)-OH(19S)/20:0); PA(20:4(5Z,8Z,11Z,14Z)-OH(19S)/20:1(11Z)); PA(20:4(5Z,8Z,11Z,14Z)-OH(19S)/20:2(11Z,14Z)); PA(20:4(5Z,8Z,11Z,14Z)-OH(19S)/20:3(5Z,8Z,11Z)); PA(20:4(5Z,8Z,11Z,14Z)-OH(19S)/20:3(8Z,11Z,14Z)); PA(20:4(5Z,8Z,11Z,14Z)-OH(19S)/20:4(5Z,8Z,11Z,14Z)); PA(20:4(5Z,8Z,11Z,14Z)-OH(19S)/20:4(8Z,11Z,14Z,17Z)); PA(20:4(5Z,8Z,11Z,14Z)-OH(19S)/20:5(5Z,8Z,11Z,14Z,17Z)); PA(20:4(5Z,8Z,11Z,14Z)-OH(19S)/21:0); PA(20:4(5Z,8Z,11Z,14Z)-OH(19S)/22:0); PA(20:4(5Z,8Z,11Z,14Z)-OH(19S)/22:1(13Z)); PA(20:4(5Z,8Z,11Z,14Z)-OH(19S)/22:2(13Z,16Z)); PA(20:4(5Z,8Z,11Z,14Z)-OH(19S)/22:4(7Z,10Z,13Z,16Z)); PA(20:4(5Z,8Z,11Z,14Z)-OH(19S)/22:5(4Z,7Z,10Z,13Z,16Z)); PA(20:4(5Z,8Z,11Z,14Z)-OH(19S)/22:5(7Z,10Z,13Z,16Z,19Z)); PA(20:4(5Z,8Z,11Z,14Z)-OH(19S)/22:6(4Z,7Z,10Z,13Z,16Z,19Z)); PA(20:4(5Z,8Z,11Z,14Z)-OH(19S)/24:0); PA(20:4(5Z,8Z,11Z,14Z)-OH(19S)/24:1(15Z)); PA(20:4(5Z,8Z,11Z,14Z)-OH(19S)/2:0); PA(20:4(5Z,8Z,11Z,14Z)-OH(19S)/8:0); PA(20:4(5Z,8Z,11Z,14Z)-OH(19S)/a-13:0); PA(20:4(5Z,8Z,11Z,14Z)-OH(19S)/a-15:0); PA(20:4(5Z,8Z,11Z,14Z)-OH(19S)/a-17:0); PA(20:4(5Z,8Z,11Z,14Z)-OH(19S)/a-21:0); PA(20:4(5Z,8Z,11Z,14Z)-OH(19S)/a-25:0); PA(20:4(5Z,8Z,11Z,14Z)-OH(19S)/i-12:0); PA(20:4(5Z,8Z,11Z,14Z)-OH(19S)/i-13:0); PA(20:4(5Z,8Z,11Z,14Z)-OH(19S)/i-14:0); PA(20:4(5Z,8Z,11Z,14Z)-OH(19S)/i-15:0); PA(20:4(5Z,8Z,11Z,14Z)-OH(19S)/i-16:0); PA(20:4(5Z,8Z,11Z,14Z)-OH(19S)/i-17:0); PA(20:4(5Z,8Z,11Z,14Z)-OH(19S)/i-18:0); PA(20:4(5Z,8Z,11Z,14Z)-OH(19S)/i-19:0); PA(20:4(5Z,8Z,11Z,14Z)-OH(19S)/i-20:0); PA(20:4(5Z,8Z,11Z,14Z)-OH(19S)/i-21:0); PA(20:4(5Z,8Z,11Z,14Z)-OH(19S)/i-22:0); PA(20:4(5Z,8Z,11Z,14Z)-OH(19S)/i-24:0); PA(20:4(5Z,8Z,11Z,14Z)-OH(19S)/P-16:0); PA(20:4(5Z,8Z,11Z,14Z)-OH(20)/10:0); PA(20:4(5Z,8Z,11Z,14Z)-OH(20)/12:0); PA(20:4(5Z,8Z,11Z,14Z)-OH(20)/13:0); PA(20:4(5Z,8Z,11Z,14Z)-OH(20)/14:0); PA(20:4(5Z,8Z,11Z,14Z)-OH(20)/14:1(9Z)); PA(20:4(5Z,8Z,11Z,14Z)-OH(20)/15:0); PA(20:4(5Z,8Z,11Z,14Z)-OH(20)/16:0); PA(20:4(5Z,8Z,11Z,14Z)-OH(20)/16:1(9Z)); PA(20:4(5Z,8Z,11Z,14Z)-OH(20)/17:0); PA(20:4(5Z,8Z,11Z,14Z)-OH(20)/18:0); PA(20:4(5Z,8Z,11Z,14Z)-OH(20)/18:1(11Z)); PA(20:4(5Z,8Z,11Z,14Z)-OH(20)/18:1(9Z)); PA(20:4(5Z,8Z,11Z,14Z)-OH(20)/18:2(9Z,11Z)); PA(20:4(5Z,8Z,11Z,14Z)-OH(20)/18:2(9Z,12Z)); PA(20:4(5Z,8Z,11Z,14Z)-OH(20)/18:3(6Z,9Z,12Z)); PA(20:4(5Z,8Z,11Z,14Z)-OH(20)/18:3(9Z,12Z,15Z)); PA(20:4(5Z,8Z,11Z,14Z)-OH(20)/18:4(6Z,9Z,12Z,15Z)); PA(20:4(5Z,8Z,11Z,14Z)-OH(20)/19:0); PA(20:4(5Z,8Z,11Z,14Z)-OH(20)/19:2(10Z,13Z)); PA(20:4(5Z,8Z,11Z,14Z)-OH(20)/20:0); PA(20:4(5Z,8Z,11Z,14Z)-OH(20)/20:1(11Z)); PA(20:4(5Z,8Z,11Z,14Z)-OH(20)/20:2(11Z,14Z)); PA(20:4(5Z,8Z,11Z,14Z)-OH(20)/20:3(5Z,8Z,11Z)); PA(20:4(5Z,8Z,11Z,14Z)-OH(20)/20:3(8Z,11Z,14Z)); PA(20:4(5Z,8Z,11Z,14Z)-OH(20)/20:4(5Z,8Z,11Z,14Z)); PA(20:4(5Z,8Z,11Z,14Z)-OH(20)/20:4(8Z,11Z,14Z,17Z)); PA(20:4(5Z,8Z,11Z,14Z)-OH(20)/20:5(5Z,8Z,11Z,14Z,17Z)); PA(20:4(5Z,8Z,11Z,14Z)-OH(20)/21:0); PA(20:4(5Z,8Z,11Z,14Z)-OH(20)/22:0); PA(20:4(5Z,8Z,11Z,14Z)-OH(20)/22:1(13Z)); PA(20:4(5Z,8Z,11Z,14Z)-OH(20)/22:2(13Z,16Z)); PA(20:4(5Z,8Z,11Z,14Z)-OH(20)/22:4(7Z,10Z,13Z,16Z)); PA(20:4(5Z,8Z,11Z,14Z)-OH(20)/22:5(4Z,7Z,10Z,13Z,16Z)); PA(20:4(5Z,8Z,11Z,14Z)-OH(20)/22:5(7Z,10Z,13Z,16Z,19Z)); PA(20:4(5Z,8Z,11Z,14Z)-OH(20)/22:6(4Z,7Z,10Z,13Z,16Z,19Z)); PA(20:4(5Z,8Z,11Z,14Z)-OH(20)/24:0); PA(20:4(5Z,8Z,11Z,14Z)-OH(20)/24:1(15Z)); PA(20:4(5Z,8Z,11Z,14Z)-OH(20)/2:0); PA(20:4(5Z,8Z,11Z,14Z)-OH(20)/8:0); PA(20:4(5Z,8Z,11Z,14Z)-OH(20)/a-13:0); PA(20:4(5Z,8Z,11Z,14Z)-OH(20)/a-15:0); PA(20:4(5Z,8Z,11Z,14Z)-OH(20)/a-17:0); PA(20:4(5Z,8Z,11Z,14Z)-OH(20)/a-21:0); PA(20:4(5Z,8Z,11Z,14Z)-OH(20)/a-25:0); PA(20:4(5Z,8Z,11Z,14Z)-OH(20)/i-12:0); PA(20:4(5Z,8Z,11Z,14Z)-OH(20)/i-13:0); PA(20:4(5Z,8Z,11Z,14Z)-OH(20)/i-14:0); PA(20:4(5Z,8Z,11Z,14Z)-OH(20)/i-15:0); PA(20:4(5Z,8Z,11Z,14Z)-OH(20)/i-16:0); PA(20:4(5Z,8Z,11Z,14Z)-OH(20)/i-17:0); PA(20:4(5Z,8Z,11Z,14Z)-OH(20)/i-18:0); PA(20:4(5Z,8Z,11Z,14Z)-OH(20)/i-19:0); PA(20:4(5Z,8Z,11Z,14Z)-OH(20)/i-20:0); PA(20:4(5Z,8Z,11Z,14Z)-OH(20)/i-21:0); PA(20:4(5Z,8Z,11Z,14Z)-OH(20)/i-22:0); PA(20:4(5Z,8Z,11Z,14Z)-OH(20)/i-24:0); PA(20:4(5Z,8Z,11Z,14Z)-OH(20)/P-16:0); PA(20:4(5Z,8Z,11Z,14Z)/14:0); PA(20:4(5Z,8Z,11Z,14Z)/14:1(9Z)); PA(20:4(5Z,8Z,11Z,14Z)/15:0); PA(20:4(5Z,8Z,11Z,14Z)/16:0); PA(20:4(5Z,8Z,11Z,14Z)/16:1(9Z)); PA(20:4(5Z,8Z,11Z,14Z)/18:0); PA(20:4(5Z,8Z,11Z,14Z)/18:1(11Z)); PA(20:4(5Z,8Z,11Z,14Z)/18:1(12Z)-2OH(9,10)); PA(20:4(5Z,8Z,11Z,14Z)/18:1(12Z)-O(9S,10R)); PA(20:4(5Z,8Z,11Z,14Z)/18:1(9Z)); PA(20:4(5Z,8Z,11Z,14Z)/18:1(9Z)-O(12,13)); PA(20:4(5Z,8Z,11Z,14Z)/18:2(10E,12Z)+=O(9)); PA(20:4(5Z,8Z,11Z,14Z)/18:2(9Z,11E)+=O(13)); PA(20:4(5Z,8Z,11Z,14Z)/18:2(9Z,12Z)); PA(20:4(5Z,8Z,11Z,14Z)/18:3(10,12,15)-OH(9)); PA(20:4(5Z,8Z,11Z,14Z)/18:3(6Z,9Z,12Z)); PA(20:4(5Z,8Z,11Z,14Z)/18:3(9,11,15)-OH(13)); PA(20:4(5Z,8Z,11Z,14Z)/18:3(9Z,12Z,15Z)); PA(20:4(5Z,8Z,11Z,14Z)/18:4(6Z,9Z,12Z,15Z)); PA(20:4(5Z,8Z,11Z,14Z)/20:0); PA(20:4(5Z,8Z,11Z,14Z)/20:1(11Z)); PA(20:4(5Z,8Z,11Z,14Z)/20:2(11Z,14Z)); PA(20:4(5Z,8Z,11Z,14Z)/20:3(5Z,11Z,14Z)-O(8,9)); PA(20:4(5Z,8Z,11Z,14Z)/20:3(5Z,8Z,11Z)); PA(20:4(5Z,8Z,11Z,14Z)/20:3(5Z,8Z,11Z)-O(14R,15S)); PA(20:4(5Z,8Z,11Z,14Z)/20:3(5Z,8Z,14Z)-O(11S,12R)); PA(20:4(5Z,8Z,11Z,14Z)/20:3(6,8,11)-OH(5)); PA(20:4(5Z,8Z,11Z,14Z)/20:3(8Z,11Z,14Z)); PA(20:4(5Z,8Z,11Z,14Z)/20:3(8Z,11Z,14Z)-2OH(5,6)); PA(20:4(5Z,8Z,11Z,14Z)/20:3(8Z,11Z,14Z)-O(5,6)); PA(20:4(5Z,8Z,11Z,14Z)/20:4(5E,8Z,12Z,14Z)-OH(11R)); PA(20:4(5Z,8Z,11Z,14Z)/20:4(5Z,7E,11Z,14Z)-OH(9)); PA(20:4(5Z,8Z,11Z,14Z)/20:4(5Z,8Z,10E,14Z)-OH(12S)); PA(20:4(5Z,8Z,11Z,14Z)/20:4(5Z,8Z,11Z,13E)+=O(15)); PA(20:4(5Z,8Z,11Z,14Z)/20:4(5Z,8Z,11Z,13E)-OH(15S)); PA(20:4(5Z,8Z,11Z,14Z)/20:4(5Z,8Z,11Z,14Z)); PA(20:4(5Z,8Z,11Z,14Z)/20:4(5Z,8Z,11Z,14Z)-OH(16R)); PA(20:4(5Z,8Z,11Z,14Z)/20:4(5Z,8Z,11Z,14Z)-OH(17)); PA(20:4(5Z,8Z,11Z,14Z)/20:4(5Z,8Z,11Z,14Z)-OH(18R)); PA(20:4(5Z,8Z,11Z,14Z)/20:4(5Z,8Z,11Z,14Z)-OH(19S)); PA(20:4(5Z,8Z,11Z,14Z)/20:4(5Z,8Z,11Z,14Z)-OH(20)); PA(20:4(5Z,8Z,11Z,14Z)/20:4(6E,8Z,11Z,13E)-2OH(5S,15S)); PA(20:4(5Z,8Z,11Z,14Z)/20:4(6E,8Z,11Z,14Z)+=O(5)); PA(20:4(5Z,8Z,11Z,14Z)/20:4(6E,8Z,11Z,14Z)-OH(5S))